# Arginine and proline metabolism - Mycobacterium tuberculosis Haarlem/NITR202
KEGG pathway mtuh00330
Organism: Mycobacterium tuberculosis Haarlem/NITR202 (Prokaryotes > Bacteria > Actinomycetota > Mycobacterium)
Derived from the reference map by orthology, which does not show that the pathway is active here.
Class: Metabolism > Amino acid metabolism

Proline metabolism (module M00972, complete in this genome):
(1) L-Ornithine <=> L-Glutamate 5-semialdehyde. L-Ornithine + 2-Oxoglutarate <=> L-Glutamate 5-semialdehyde + L-Glutamate (R00667, EC 2.6.1.13). Catalysed by ornithine--oxo-acid transaminase: I917_16315.
(2) L-Glutamate 5-semialdehyde <=> (S)-1-Pyrroline-5-carboxylate. L-Glutamate 5-semialdehyde <=> (S)-1-Pyrroline-5-carboxylate + H2O (R03314). Non-enzymatic.
(3) (S)-1-Pyrroline-5-carboxylate <=> L-Proline. L-Proline + NAD+ <=> (S)-1-Pyrroline-5-carboxylate + NADH + H+ (R01248, EC 1.5.1.2). Catalysed by pyrroline-5-carboxylate reductase: I917_03600. Alternatively: L-Proline + NADP+ <=> (S)-1-Pyrroline-5-carboxylate + NADPH + H+ (R01251, EC 1.5.1.2). Catalysed by pyrroline-5-carboxylate reductase: I917_03600.
(4) L-Proline => (S)-1-Pyrroline-5-carboxylate. L-Proline + Quinone <=> (S)-1-Pyrroline-5-carboxylate + Hydroquinone (R01253, EC 1.5.5.2). Catalysed by proline dehydrogenase: I917_08445.

Proline biosynthesis, glutamate => proline (module M00015, complete in this genome):
(1) L-Glutamate => L-Glutamyl 5-phosphate. ATP + L-Glutamate <=> ADP + L-Glutamyl 5-phosphate (R00239, EC 2.7.2.11). Catalysed by glutamate 5-kinase: I917_17210.
(2) L-Glutamyl 5-phosphate => L-Glutamate 5-semialdehyde. L-Glutamate 5-semialdehyde + Orthophosphate + NADP+ <=> L-Glutamyl 5-phosphate + NADPH + H+ (R03313, EC 1.2.1.41). Catalysed by glutamate-5-semialdehyde dehydrogenase: proA (I917_17130).
(3) L-Glutamate 5-semialdehyde <=> (S)-1-Pyrroline-5-carboxylate. L-Glutamate 5-semialdehyde <=> (S)-1-Pyrroline-5-carboxylate + H2O (R03314). Non-enzymatic.
(4) (S)-1-Pyrroline-5-carboxylate <=> L-Proline. Reaction R01251 (I917_03600), as in step 3 of module M00972.

GABA biosynthesis, eukaryotes, putrescine => GABA (module M00135, partly present):
(1) Putrescine => N-Acetylputrescine. Reaction R01156. No gene is listed for this step.
(2) N-Acetylputrescine => N4-Acetylaminobutanal. N-Acetylputrescine + H2O + Oxygen <=> N4-Acetylaminobutanal + Ammonia + Hydrogen peroxide (R04025, EC 1.4.3.4). Catalysed by monoamine oxidase: I917_22280.
(3) N4-Acetylaminobutanal => 4-Acetamidobutanoate. N4-Acetylaminobutanal + NAD+ + H2O <=> 4-Acetamidobutanoate + NADH + H+ (R05050, EC 1.2.1.3). Catalysed by aldehyde dehydrogenase (NAD+): I917_23140.
(4) 4-Acetamidobutanoate => 4-Aminobutanoate. Reaction R01987. No gene is listed for this step.

Further reactions:
S-Adenosylmethioninamine + Putrescine => Spermidine. S-Adenosylmethioninamine + Putrescine <=> 5'-Methylthioadenosine + Spermidine (R01920, EC 2.5.1.16). Catalysed by spermidine synthase: I917_18350.
L-Glutamate 5-semialdehyde => L-Glutamate. L-Glutamate 5-semialdehyde + NADP+ + H2O <=> L-Glutamate + NADPH + H+ (R13148, EC 1.2.1.88). Catalysed by 1-pyrroline-5-carboxylate dehydrogenase: I917_08430.
L-Arginine => L-Ornithine. L-Arginine + 2 H2O <=> L-Ornithine + CO2 + 2 Ammonia (R13308, EC 3.5.3.27). Catalysed by arginine dihydrolase: I917_16320.
4-Guanidinobutanamide => 4-Guanidinobutanoate. 4-Guanidinobutanamide + H2O <=> 4-Guanidinobutanoate + Ammonia (R03180, EC 3.5.1.4). Catalysed by amidase: I917_16615, I917_20160, I917_22315, I917_23730.
4-Aminobutyraldehyde => 4-Aminobutanoate. 4-Aminobutyraldehyde + NADP+ + H2O <=> 4-Aminobutanoate + NADPH + H+ (R01986, EC 1.2.1.3). Catalysed by aldehyde dehydrogenase (NAD+): I917_23140.
4-Aminobutyraldehyde => 4-Aminobutanoate. 4-Aminobutyraldehyde + NAD+ + H2O <=> 4-Aminobutanoate + NADH + H+ (R02549, EC 1.2.1.3). Catalysed by aldehyde dehydrogenase (NAD+): I917_23140.
L-Glutamate 5-semialdehyde => L-Glutamate. L-Glutamate 5-semialdehyde + NAD+ + H2O <=> L-Glutamate + NADH + H+ (R00245, EC 1.2.1.88). Catalysed by 1-pyrroline-5-carboxylate dehydrogenase: I917_08430.
(S)-1-Pyrroline-5-carboxylate => L-Glutamate. (S)-1-Pyrroline-5-carboxylate + NAD+ + 2 H2O <=> L-Glutamate + NADH + H+ (R00707, EC 1.2.1.88). Catalysed by 1-pyrroline-5-carboxylate dehydrogenase: I917_08430.
L-1-Pyrroline-3-hydroxy-5-carboxylate => Hydroxyproline. Hydroxyproline + NAD+ <=> L-1-Pyrroline-3-hydroxy-5-carboxylate + NADH + H+ (R03291, EC 1.5.1.2). Catalysed by pyrroline-5-carboxylate reductase: I917_03600.
L-1-Pyrroline-3-hydroxy-5-carboxylate => Hydroxyproline. Hydroxyproline + NADP+ <=> L-1-Pyrroline-3-hydroxy-5-carboxylate + NADPH + H+ (R03293, EC 1.5.1.2). Catalysed by pyrroline-5-carboxylate reductase: I917_03600.
L-4-Hydroxyglutamate semialdehyde => L-erythro-4-Hydroxyglutamate. L-erythro-4-Hydroxyglutamate + NADH + H+ <=> L-4-Hydroxyglutamate semialdehyde + NAD+ + H2O (R05051, EC 1.2.1.88). Catalysed by 1-pyrroline-5-carboxylate dehydrogenase: I917_08430.
L-1-Pyrroline-3-hydroxy-5-carboxylate => L-erythro-4-Hydroxyglutamate. L-1-Pyrroline-3-hydroxy-5-carboxylate + NAD+ + 2 H2O <=> L-erythro-4-Hydroxyglutamate + NADH + H+ (R04444, EC 1.2.1.88). Catalysed by 1-pyrroline-5-carboxylate dehydrogenase: I917_08430.
L-1-Pyrroline-3-hydroxy-5-carboxylate => L-erythro-4-Hydroxyglutamate. L-1-Pyrroline-3-hydroxy-5-carboxylate + NADP+ + 2 H2O <=> L-erythro-4-Hydroxyglutamate + NADPH + H+ (R04445, EC 1.2.1.88). Catalysed by 1-pyrroline-5-carboxylate dehydrogenase: I917_08430.
D-Proline => 1-Pyrroline-2-carboxylate. D-Proline + Oxygen <=> 1-Pyrroline-2-carboxylate + Hydrogen peroxide (R02894, EC 1.4.3.3). Catalysed by D-amino-acid oxidase: I917_13495.
Peptide => L-Proline. Peptide + H2O <=> L-Proline + Peptide (R00135, EC 3.4.11.5). Catalysed by proline iminopeptidase: I917_05915.

Modules complete in this genome:
Proline biosynthesis, glutamate => proline (M00015)
Proline degradation, proline => glutamate (M00970)
Proline metabolism (M00972)
